Reactions with no subsystem in Yarrowia lipolytica (part 5 of 5)
Subsystem of v4.1.2 (Halion1/dFBA-Y.lipo), a genome-scale metabolic model of Yarrowia lipolytica. It holds 679 reactions and 183 genes.

537. oleoyl-CoA transport, cytoplasm-ER membrane (y003520)
   oleoyl-CoA [cytoplasm] ⇌ oleoyl-CoA [endoplasmic reticulum membrane]
   Note: Modeling reaction required for intercellular transport, gene unknown

538. H+ transport, cytoplasm-ER membrane (y003525)
   H+ [cytoplasm] ⇌ H+ [endoplasmic reticulum membrane]
   Note: Modeling reaction required for intercellular transport, gene unknown

539. H2O transport, cytoplasm-ER membrane (y003526)
   H2O [cytoplasm] ⇌ H2O [endoplasmic reticulum membrane]
   Note: Modeling reaction required for intercellular transport, gene unknown

540. CO2 transport, cytoplasm-ER membrane (y003527)
   carbon dioxide [cytoplasm] ⇌ carbon dioxide [endoplasmic reticulum membrane]
   Note: Modeling reaction required for intercellular transport, gene unknown

541. coenzyme A transport, cytoplasm-ER membrane (y003528)
   coenzyme A [cytoplasm] ⇌ coenzyme A [endoplasmic reticulum membrane]
   Note: Modeling reaction required for intercellular transport, gene unknown

542. NADPH transport, cytoplasm-ER membrane (y003529)
   NADPH [cytoplasm] ⇌ NADPH [endoplasmic reticulum membrane]
   Note: Modeling reaction required for intercellular transport, gene unknown

543. O2 transport, cytoplasm-ER membrane (y003531)
   oxygen [cytoplasm] ⇌ oxygen [endoplasmic reticulum membrane]
   Note: Modeling reaction required for intercellular transport, gene unknown

544. NADH transport, cytoplasm-ER membrane (y003532)
   NADH [cytoplasm] ⇌ NADH [endoplasmic reticulum membrane]
   Note: Modeling reaction required for intercellular transport, gene unknown

545. NAD transport, cytoplasm-ER membrane (y003533)
   NAD [cytoplasm] ⇌ NAD [endoplasmic reticulum membrane]
   Note: Modeling reaction required for intercellular transport, gene unknown

546. glycerol 3-phosphate transport, cytoplasm-ER membrane (y003534)
   glycerol 3-phosphate [cytoplasm] ⇌ glycerol 3-phosphate [endoplasmic reticulum membrane]
   Note: Modeling reaction required for intercellular transport, gene unknown

547. diphosphate transport, cytoplasm-ER membrane (y003536)
   diphosphate [cytoplasm] ⇌ diphosphate [endoplasmic reticulum membrane]
   Note: Modeling reaction required for intercellular transport, gene unknown

548. phosphate transport, cytoplasm-ER membrane (y003537)
   phosphate [cytoplasm] ⇌ phosphate [endoplasmic reticulum membrane]
   Note: Modeling reaction required for intercellular transport, gene unknown

549. CTP transport, cytoplasm-ER membrane (y003538)
   CTP [cytoplasm] ⇌ CTP [endoplasmic reticulum membrane]
   Note: Modeling reaction required for intercellular transport, gene unknown

550. CMP transport, cytoplasm-ER membrane (y003540)
   CMP [cytoplasm] ⇌ CMP [endoplasmic reticulum membrane]
   Note: Modeling reaction required for intercellular transport, gene unknown

551. CDP-ethanolamine transport, cytoplasm-ER membrane (y003541)
   CDP-ethanolamine [cytoplasm] ⇌ CDP-ethanolamine [endoplasmic reticulum membrane]
   Note: Modeling reaction required for intercellular transport, gene unknown

552. CDP-choline transport, cytoplasm-ER membrane (y003542)
   CDP-choline [cytoplasm] ⇌ CDP-choline [endoplasmic reticulum membrane]
   Note: Modeling reaction required for intercellular transport, gene unknown

553. ATP transport, cytoplasm-ER membrane (y003543)
   ATP [cytoplasm] ⇌ ATP [endoplasmic reticulum membrane]
   Note: Modeling reaction required for intercellular transport, gene unknown

554. AMP transport, cytoplasm-ER membrane (y003544)
   AMP [cytoplasm] ⇌ AMP [endoplasmic reticulum membrane]
   Note: Modeling reaction required for intercellular transport, gene unknown

555. lauroyl-CoA transport, cytoplasm-lipid particle (y003575)
   lauroyl-CoA [cytoplasm] ⇌ lauroyl-CoA [lipid particle]
   Note: Modeling reaction required for intercellular transport, gene unknown

556. myristoyl-CoA transport, cytoplasm-lipid particle (y003576)
   myristoyl-CoA [cytoplasm] ⇌ myristoyl-CoA [lipid particle]
   Note: Modeling reaction required for intercellular transport, gene unknown

557. palmitoyl-CoA transport, cytoplasm-lipid particle (y003577)
   palmitoyl-CoA [cytoplasm] ⇌ palmitoyl-CoA [lipid particle]
   Note: Modeling reaction required for intercellular transport, gene unknown

558. palmitoleoyl-CoA transport, cytoplasm-lipid particle (y003578)
   palmitoleoyl-CoA [cytoplasm] ⇌ palmitoleoyl-CoA [lipid particle]
   Note: Modeling reaction required for intercellular transport, gene unknown

559. stearoyl-CoA transport, cytoplasm-lipid particle (y003579)
   stearoyl-CoA [cytoplasm] ⇌ stearoyl-CoA [lipid particle]
   Note: Modeling reaction required for intercellular transport, gene unknown

560. oleoyl-CoA transport, cytoplasm-lipid particle (y003580)
   oleoyl-CoA [cytoplasm] ⇌ oleoyl-CoA [lipid particle]
   Note: Modeling reaction required for intercellular transport, gene unknown

561. glycerol 3-phosphate transport, cytoplasm-lipid particle (y003581)
   glycerol 3-phosphate [cytoplasm] ⇌ glycerol 3-phosphate [lipid particle]
   Note: Modeling reaction required for intercellular transport, gene unknown

562. NADPH transport, cytoplasm-lipid particle (y003583)
   NADPH [cytoplasm] ⇌ NADPH [lipid particle]
   Note: Modeling reaction required for intercellular transport, gene unknown

563. ATP transport, cytoplasm-lipid particle (y003585)
   ATP [cytoplasm] ⇌ ATP [lipid particle]
   Note: Modeling reaction required for intercellular transport, gene unknown

564. AMP transport, cytoplasm-lipid particle (y003586)
   AMP [cytoplasm] ⇌ AMP [lipid particle]
   Note: Modeling reaction required for intercellular transport, gene unknown

565. diphosphate transport, cytoplasm-lipid particle (y003587)
   diphosphate [cytoplasm] ⇌ diphosphate [lipid particle]
   Note: Modeling reaction required for intercellular transport, gene unknown

566. H2O transport, cytoplasm-lipid particle (y003596)
   H2O [cytoplasm] ⇌ H2O [lipid particle]
   Note: Modeling reaction required for intercellular transport, gene unknown

567. glycerol transport, lipid particle-cytoplasm (y003597)
   glycerol [lipid particle] ⇌ glycerol [cytoplasm]
   Note: Modeling reaction required for intercellular transport, gene unknown

568. glycerol transport via channel (y001172)
   glycerol [cytoplasm] → glycerol [extracellular]
   Genes: YALI0E05665g or YALI0F00462g
   Note: Reaction included due to orthology with S. cerevisiae gene, added by getModelFromHomology

569. glycerol transport (y001171)
   glycerol [extracellular] + H+ [extracellular] → glycerol [cytoplasm] + H+ [cytoplasm]
   Genes: YALI0E30283g
   Evidence: PMID 15703210, 21623372
   Note: Reaction included due to orthology and bidirectional BLAST with S. cerevisiae gene, added by getModelFromHomology

570. glycerol transport, mm - cy (y300079)
   glycerol [mitochondrial membrane] ⇌ glycerol [cytoplasm]
   Note: Added via addRxnsGenesMets()

571. ATP transport, cytoplasm-cell envelope (y003601)
   ATP [cytoplasm] ⇌ ATP [cell envelope]
   Note: Modeling reaction required for intercellular transport, gene unknown

572. ADP transport, cytoplasm-cell envelope (y003602)
   ADP [cytoplasm] ⇌ ADP [cell envelope]
   Note: Modeling reaction required for intercellular transport, gene unknown

573. H+ transport, cytoplasm-cell envelope (y003603)
   H+ [cytoplasm] ⇌ H+ [cell envelope]
   Note: Modeling reaction required for intercellular transport, gene unknown

574. H2O transport, cytoplasm-cell envelope (y003604)
   H2O [cytoplasm] ⇌ H2O [cell envelope]
   Note: Modeling reaction required for intercellular transport, gene unknown

575. phosphate transport, cytoplasm-cell envelope (y003605)
   phosphate [cytoplasm] ⇌ phosphate [cell envelope]
   Note: Modeling reaction required for intercellular transport, gene unknown

576. icosanoyl-CoA transport, cell envelope-cytoplasm (y003612)
   icosanoyl-CoA [cell envelope] ⇌ icosanoyl-CoA [cytoplasm]
   Note: Modeling reaction required for intercellular transport, gene unknown

577. icosanoyl-CoA transport, cytoplasm-ER membrane (y003521)
   icosanoyl-CoA [cytoplasm] ⇌ icosanoyl-CoA [endoplasmic reticulum membrane]
   Note: Modeling reaction required for intercellular transport, gene unknown

578. tetracosanoyl-CoA transport, cell envelope-cytoplasm (y003614)
   tetracosanoyl-CoA [cell envelope] ⇌ tetracosanoyl-CoA [cytoplasm]
   Note: Modeling reaction required for intercellular transport, gene unknown

579. tetracosanoyl-CoA transport (y002063)
   tetracosanoyl-CoA [cytoplasm] ⇌ tetracosanoyl-CoA [endoplasmic reticulum]
   Note: Modeling reaction required for intercellular transport, gene unknown

580. tetracosanoyl-CoA transport, cytoplasm-ER membrane (y003523)
   tetracosanoyl-CoA [cytoplasm] ⇌ tetracosanoyl-CoA [endoplasmic reticulum membrane]
   Note: Modeling reaction required for intercellular transport, gene unknown

581. fatty-acid--CoA ligase (lignoceric acid), ER membrane (y002214)
   coenzyme A + ATP + lignoceric acid ⇌ tetracosanoyl-CoA + AMP + diphosphate  (endoplasmic reticulum membrane)
   Genes: YALI0E16016g
   Evidence: PMID 22345606
   Note: Reaction included due to orthology and bidirectional BLAST with S. cerevisiae gene, added by getModelFromHomology

582. tetracosanoyl-CoA transport, lipid particle-cytoplasm (y003599)
   tetracosanoyl-CoA [lipid particle] ⇌ tetracosanoyl-CoA [cytoplasm]
   Note: Modeling reaction required for intercellular transport, gene unknown

583. hexacosanoyl-CoA transport, cell envelope-cytoplasm (y003615)
   hexacosanoyl-CoA [cell envelope] ⇌ hexacosanoyl-CoA [cytoplasm]
   Note: Modeling reaction required for intercellular transport, gene unknown

584. hexacosanoyl-CoA transport (y001833)
   hexacosanoyl-CoA [cytoplasm] ⇌ hexacosanoyl-CoA [endoplasmic reticulum]
   Note: Modeling reaction required for intercellular transport, gene unknown

585. hexacosanoyl-CoA transport, cytoplasm-ER membrane (y003524)
   hexacosanoyl-CoA [cytoplasm] ⇌ hexacosanoyl-CoA [endoplasmic reticulum membrane]
   Note: Modeling reaction required for intercellular transport, gene unknown

586. fatty-acid--CoA ligase (cerotic acid), ER membrane (y002215)
   coenzyme A + ATP + cerotic acid ⇌ hexacosanoyl-CoA + AMP + diphosphate  (endoplasmic reticulum membrane)
   Genes: YALI0E16016g
   Evidence: PMID 22345606
   Note: Reaction included due to orthology and bidirectional BLAST with S. cerevisiae gene, added by getModelFromHomology

587. hexacosanoyl-CoA transport, lipid particle-cytoplasm (y003600)
   hexacosanoyl-CoA [lipid particle] ⇌ hexacosanoyl-CoA [cytoplasm]
   Note: Modeling reaction required for intercellular transport, gene unknown

588. H2O transport, cytoplasm-vacuolar membrane (y003648)
   H2O [cytoplasm] ⇌ H2O [vacuolar membrane]
   Note: Modeling reaction required for intercellular transport, gene unknown

589. phosphate transport, cytoplasm-vacuolar membrane (y003649)
   phosphate [cytoplasm] ⇌ phosphate [vacuolar membrane]
   Note: Modeling reaction required for intercellular transport, gene unknown

590. H+ transport, cytoplasm-vacuolar membrane (y003650)
   H+ [cytoplasm] ⇌ H+ [vacuolar membrane]
   Note: Modeling reaction required for intercellular transport, gene unknown

591. ATP transport, cytoplasm-vacuolar membrane (y003651)
   ATP [cytoplasm] ⇌ ATP [vacuolar membrane]
   Note: Modeling reaction required for intercellular transport, gene unknown

592. ADP transport, cytoplasm-vacuolar membrane (y003652)
   ADP [cytoplasm] ⇌ ADP [vacuolar membrane]
   Note: Modeling reaction required for intercellular transport, gene unknown

593. carbon dioxide transport, cytoplasm-vacuolar membrane (y003653)
   carbon dioxide [cytoplasm] ⇌ carbon dioxide [vacuolar membrane]
   Note: Modeling reaction required for intercellular transport, gene unknown

594. H2O transport, cytoplasm-Golgi membrane (y003662)
   H2O [cytoplasm] ⇌ H2O [Golgi membrane]
   Note: Modeling reaction required for intercellular transport, gene unknown

595. phosphate transport, cytoplasm-Golgi membrane (y003663)
   phosphate [cytoplasm] ⇌ phosphate [Golgi membrane]
   Note: Modeling reaction required for intercellular transport, gene unknown

596. H+ transport, cytoplasm-Golgi membrane (y003664)
   H+ [cytoplasm] ⇌ H+ [Golgi membrane]
   Note: Modeling reaction required for intercellular transport, gene unknown

597. carbon dioxide transport, cytoplasm-Golgi membrane (y003665)
   carbon dioxide [cytoplasm] ⇌ carbon dioxide [Golgi membrane]
   Note: Modeling reaction required for intercellular transport, gene unknown

598. ATP transport, cytoplasm-Golgi membrane (y003666)
   ATP [cytoplasm] ⇌ ATP [Golgi membrane]
   Note: Modeling reaction required for intercellular transport, gene unknown

599. ADP transport, cytoplasm-Golgi membrane (y003667)
   ADP [cytoplasm] ⇌ ADP [Golgi membrane]
   Note: Modeling reaction required for intercellular transport, gene unknown

600. H2O transport, cytoplasm-mitochondrial membrane (y003668)
   H2O [cytoplasm] ⇌ H2O [mitochondrial membrane]
   Note: Modeling reaction required for intercellular transport, gene unknown

601. carbon dioxide transport, cytoplasm-mitochondrial membrane (y003669)
   carbon dioxide [cytoplasm] ⇌ carbon dioxide [mitochondrial membrane]
   Note: Modeling reaction required for intercellular transport, gene unknown

602. palmitoleoyl-CoA transport, cytoplasm-mitochondrial membrane (y003670)
   palmitoleoyl-CoA [cytoplasm] ⇌ palmitoleoyl-CoA [mitochondrial membrane]
   Note: Modeling reaction required for intercellular transport, gene unknown

603. oleoyl-CoA transport, cytoplasm-mitochondrial membrane (y003671)
   oleoyl-CoA [cytoplasm] ⇌ oleoyl-CoA [mitochondrial membrane]
   Note: Modeling reaction required for intercellular transport, gene unknown

604. coenzyme A transport, mitochondrial membrane-cytoplasm (y003680)
   coenzyme A [mitochondrial membrane] ⇌ coenzyme A [cytoplasm]
   Note: Modeling reaction required for intercellular transport, gene unknown

605. ergosteryl palmitoleate transport, ER membrane-lipid particle (y003721)
   ergosteryl palmitoleate [endoplasmic reticulum membrane] ⇌ ergosteryl palmitoleate [lipid particle]
   Note: Modeling reaction required for intercellular transport, gene unknown

606. ergosteryl oleate transport, ER membrane-lipid particle (y003722)
   ergosteryl oleate [endoplasmic reticulum membrane] ⇌ ergosteryl oleate [lipid particle]
   Note: Modeling reaction required for intercellular transport, gene unknown

607. episteryl palmitoleate transport, ER membrane-lipid particle (y003723)
   episteryl palmitoleate [endoplasmic reticulum membrane] ⇌ episteryl palmitoleate [lipid particle]
   Note: Modeling reaction required for intercellular transport, gene unknown

608. episteryl ester hydrolase (16:1), lipid particle (y003254), EC 3.1.1.13
   H2O + episteryl palmitoleate → H+ + palmitoleate + episterol  (lipid particle)
   Genes: YALI0E00528g or YALI0E32035g
   Evidence: PMID 16835446
   Note: Reaction included due to orthology and bidirectional BLAST with S. cerevisiae gene, added by getModelFromHomology

609. episteryl oleate transport, ER membrane-lipid particle (y003724)
   episteryl oleate [endoplasmic reticulum membrane] ⇌ episteryl oleate [lipid particle]
   Note: Modeling reaction required for intercellular transport, gene unknown

610. episteryl ester hydrolase (18:1), lipid particle (y003255), EC 3.1.1.13
   H2O + episteryl oleate → H+ + oleate + episterol  (lipid particle)
   Genes: YALI0E00528g or YALI0E32035g
   Evidence: PMID 16835446
   Note: Reaction included due to orthology and bidirectional BLAST with S. cerevisiae gene, added by getModelFromHomology

611. fecosteryl palmitoleate transport, ER membrane-lipid particle (y003725)
   fecosteryl palmitoleate [endoplasmic reticulum membrane] ⇌ fecosteryl palmitoleate [lipid particle]
   Note: Modeling reaction required for intercellular transport, gene unknown

612. fecosteryl ester hydrolase (16:1), lipid particle (y003256), EC 3.1.1.13
   H2O + fecosteryl palmitoleate → fecosterol + H+ + palmitoleate  (lipid particle)
   Genes: YALI0E00528g or YALI0E32035g
   Evidence: PMID 16835446
   Note: Reaction included due to orthology and bidirectional BLAST with S. cerevisiae gene, added by getModelFromHomology

613. fecosteryl oleate transport, ER membrane-lipid particle (y003726)
   fecosteryl oleate [endoplasmic reticulum membrane] ⇌ fecosteryl oleate [lipid particle]
   Note: Modeling reaction required for intercellular transport, gene unknown

614. fecosteryl ester hydrolase (18:1), lipid particle (y003257), EC 3.1.1.13
   H2O + fecosteryl oleate → fecosterol + H+ + oleate  (lipid particle)
   Genes: YALI0E00528g or YALI0E32035g
   Evidence: PMID 16835446
   Note: Reaction included due to orthology and bidirectional BLAST with S. cerevisiae gene, added by getModelFromHomology

615. lanosteryl palmitoleate transport, ER membrane-lipid particle (y003727)
   lanosteryl palmitoleate [endoplasmic reticulum membrane] ⇌ lanosteryl palmitoleate [lipid particle]
   Note: Modeling reaction required for intercellular transport, gene unknown

616. lanosteryl ester hydrolase (16:1), lipid particle (y003258), EC 3.1.1.13
   H2O + lanosteryl palmitoleate → H+ + palmitoleate + lanosterol  (lipid particle)
   Genes: YALI0E00528g or YALI0E32035g
   Evidence: PMID 16835446
   Note: Reaction included due to orthology and bidirectional BLAST with S. cerevisiae gene, added by getModelFromHomology

617. lanosteryl oleate transport, ER membrane-lipid particle (y003728)
   lanosteryl oleate [endoplasmic reticulum membrane] ⇌ lanosteryl oleate [lipid particle]
   Note: Modeling reaction required for intercellular transport, gene unknown

618. lanosteryl ester hydrolase (18:1), lipid particle (y003259), EC 3.1.1.13
   H2O + lanosteryl oleate → H+ + oleate + lanosterol  (lipid particle)
   Genes: YALI0E00528g or YALI0E32035g
   Evidence: PMID 16835446
   Note: Reaction included due to orthology and bidirectional BLAST with S. cerevisiae gene, added by getModelFromHomology

619. zymosteryl palmitoleate transport, ER membrane-lipid particle (y003729)
   zymosteryl palmitoleate [endoplasmic reticulum membrane] ⇌ zymosteryl palmitoleate [lipid particle]
   Note: Modeling reaction required for intercellular transport, gene unknown

620. zymosteryl ester hydrolase (16:1), lipid particle (y003260), EC 3.1.1.13
   H2O + zymosteryl palmitoleate → H+ + zymosterol + palmitoleate  (lipid particle)
   Genes: YALI0E00528g or YALI0E32035g
   Evidence: PMID 16835446
   Note: Reaction included due to orthology and bidirectional BLAST with S. cerevisiae gene, added by getModelFromHomology

621. zymosterol transport, ER membrane-lipid particle (y003720)
   zymosterol [endoplasmic reticulum membrane] ⇌ zymosterol [lipid particle]
   Note: Modeling reaction required for intercellular transport, gene unknown

622. zymosteryl oleate transport, ER membrane-lipid particle (y003730)
   zymosteryl oleate [endoplasmic reticulum membrane] ⇌ zymosteryl oleate [lipid particle]
   Note: Modeling reaction required for intercellular transport, gene unknown

623. zymosteryl ester hydrolase (18:1), lipid particle (y003261), EC 3.1.1.13
   H2O + zymosteryl oleate → H+ + zymosterol + oleate  (lipid particle)
   Genes: YALI0E00528g or YALI0E32035g
   Evidence: PMID 16835446
   Note: Reaction included due to orthology and bidirectional BLAST with S. cerevisiae gene, added by getModelFromHomology

624. lignoceric acid transport, cell envelope-ER membrane (y003901)
   lignoceric acid [cell envelope] ⇌ lignoceric acid [endoplasmic reticulum membrane]
   Note: Modeling reaction required for intercellular transport, gene unknown

625. lignoceric acid transport, ER membrane-lipid particle (y003683)
   lignoceric acid [endoplasmic reticulum membrane] ⇌ lignoceric acid [lipid particle]
   Note: Modeling reaction required for intercellular transport, gene unknown

626. fatty-acid--CoA ligase (lignoceric acid), lipid particle (y002217)
   coenzyme A + ATP + lignoceric acid ⇌ diphosphate + AMP + tetracosanoyl-CoA  (lipid particle)
   Genes: YALI0E16016g
   Evidence: PMID 22345606
   Note: Reaction included due to orthology and bidirectional BLAST with S. cerevisiae gene, added by getModelFromHomology

627. lignoceric acid transport, ER membrane-ER (y003937)
   lignoceric acid [endoplasmic reticulum membrane] ⇌ lignoceric acid [endoplasmic reticulum]
   Note: Modeling reaction required for intercellular transport, gene unknown

628. cerotic acid transport, cell envelope-ER membrane (y003902)
   cerotic acid [cell envelope] ⇌ cerotic acid [endoplasmic reticulum membrane]
   Note: Modeling reaction required for intercellular transport, gene unknown

629. cerotic acid transport, ER membrane-lipid particle (y003684)
   cerotic acid [endoplasmic reticulum membrane] ⇌ cerotic acid [lipid particle]
   Note: Modeling reaction required for intercellular transport, gene unknown

630. fatty-acid--CoA ligase (cerotic acid), lipid particle (y002218)
   coenzyme A + ATP + cerotic acid ⇌ diphosphate + AMP + hexacosanoyl-CoA  (lipid particle)
   Genes: YALI0E16016g
   Evidence: PMID 22345606
   Note: Reaction included due to orthology and bidirectional BLAST with S. cerevisiae gene, added by getModelFromHomology

631. cerotic acid transport, ER membrane-ER (y003938)
   cerotic acid [endoplasmic reticulum membrane] ⇌ cerotic acid [endoplasmic reticulum]
   Note: Modeling reaction required for intercellular transport, gene unknown

632. zymosteryl palmitoleate transport, ER membrane-cell envelope (y003927)
   zymosteryl palmitoleate [endoplasmic reticulum membrane] ⇌ zymosteryl palmitoleate [cell envelope]
   Note: Modeling reaction required for intercellular transport, gene unknown

633. zymosteryl ester hydrolase (16:1), cell envelope (y003262), EC 3.1.1.13
   H2O + zymosteryl palmitoleate → H+ + zymosterol + palmitoleate  (cell envelope)
   Genes: YALI0E00528g or YALI0E32035g
   Evidence: PMID 15632184
   Note: Reaction included due to orthology and bidirectional BLAST with S. cerevisiae gene, added by getModelFromHomology

634. zymosterol transport (y002107)
   zymosterol [cell envelope] ⇌ zymosterol [cytoplasm]
   Note: Modeling reaction required for intercellular transport, gene unknown

635. zymosterol transport, cytoplasm-ER membrane (y003553)
   zymosterol [cytoplasm] ⇌ zymosterol [endoplasmic reticulum membrane]
   Note: Modeling reaction required for intercellular transport, gene unknown

636. zymosteryl oleate transport, ER membrane-cell envelope (y003928)
   zymosteryl oleate [endoplasmic reticulum membrane] ⇌ zymosteryl oleate [cell envelope]
   Note: Modeling reaction required for intercellular transport, gene unknown

637. zymosteryl ester hydrolase (18:1), cell envelope (y003263), EC 3.1.1.13
   H2O + zymosteryl oleate → H+ + zymosterol + oleate  (cell envelope)
   Genes: YALI0E00528g or YALI0E32035g
   Evidence: PMID 15632184
   Note: Reaction included due to orthology and bidirectional BLAST with S. cerevisiae gene, added by getModelFromHomology

638. phosphate transport, ER-ER membrane (y003940)
   phosphate [endoplasmic reticulum] → phosphate [endoplasmic reticulum membrane]
   Note: Modeling reaction required for intercellular transport, gene unknown

639. H+ transport, mitochondrion-mitochondrial membrane (y003957)
   H+ [mitochondrion] ⇌ H+ [mitochondrial membrane]
   Note: Modeling reaction required for intercellular transport, gene unknown

640. CMP transport, mitochondrion-mitochondrial membrane (y003959)
   CMP [mitochondrion] ⇌ CMP [mitochondrial membrane]
   Note: Modeling reaction required for intercellular transport, gene unknown

641. phosphate transport, mitochondrion-mitochondrial membrane (y003961)
   phosphate [mitochondrion] ⇌ phosphate [mitochondrial membrane]
   Note: Modeling reaction required for intercellular transport, gene unknown

642. diphosphate transport, mitochondrion-mitochondrial membrane (y003962)
   diphosphate [mitochondrion] ⇌ diphosphate [mitochondrial membrane]
   Note: Modeling reaction required for intercellular transport, gene unknown

643. phosphatidyl-L-serine transport, ER membrane-cytoplasm (y003987)
   phosphatidyl-L-serine [endoplasmic reticulum membrane] ⇌ phosphatidyl-L-serine [cytoplasm]
   Note: Modeling reaction required for intercellular transport, gene unknown

644. phosphatidylcholine transport, ER membrane-cytoplasm (y003996)
   phosphatidylcholine [endoplasmic reticulum membrane] ⇌ phosphatidylcholine [cytoplasm]
   Note: Modeling reaction required for intercellular transport, gene unknown

645. phosphatidylethanolamine transport, ER membrane-cytoplasm (y004005)
   phosphatidylethanolamine [endoplasmic reticulum membrane] ⇌ phosphatidylethanolamine [cytoplasm]
   Note: Modeling reaction required for intercellular transport, gene unknown

646. triglyceride transport, ER membrane-cytoplasm (y004038)
   triglyceride [endoplasmic reticulum membrane] ⇌ triglyceride [cytoplasm]
   Note: Modeling reaction required for intercellular transport, gene unknown

647. lysoPI acyltransferase, ER membrane (y102462), EC 2.3.-.-
   acyl-CoA + sn-2-acyl-1-lysophosphatidylinositol ⇌ coenzyme A + 1-phosphatidyl-1D-myo-inositol  (endoplasmic reticulum membrane)
   Genes: YALI0F02937g
   Evidence: PMID 22345606
   Note: Reaction included due to bidirectional BLAST with S. cerevisiae gene, collapsed lipid metabolism

648. lysoPC acyltransferase, mitochondrial membrane (y102812)
   1-acylglycerophosphocholine + acyl-CoA → coenzyme A + phosphatidylcholine  (mitochondrial membrane)
   Note: Collapsed lipid metabolism

649. PI 3,5-P2 phosphatase (y103216), EC 3.1.3.-
   H2O + 1-phosphatidyl-1D-myo-inositol 3,5-bisphosphate → phosphate + 1-phosphatidyl-1D-myo-inositol 3-phosphate  (vacuolar membrane)
   Genes: YALI0E33099g and YALI0B22682g
   Evidence: PMID 22345606
   Note: Reaction included due to bidirectional BLAST with S. cerevisiae gene, collapsed lipid metabolism

650. lysoPA phosphatase, cytoplasm (y103240)
   H2O + 1-acyl-sn-glycerol 3-phosphate → phosphate + 1-monoglyceride  (cytoplasm)
   Genes: YALI0F26785g
   Evidence: PMID 22345606
   Note: Reaction included due to bidirectional BLAST with S. cerevisiae gene, collapsed lipid metabolism

651. lysoPA phosphatase, Golgi membrane (y103248), EC 3.1.3.-, 3.1.3.4
   H2O + 1-acyl-sn-glycerol 3-phosphate → phosphate + 1-monoglyceride  (Golgi membrane)
   Genes: YALI0B14531g
   Evidence: PMID 22345606
   Note: Reaction included due to bidirectional BLAST with S. cerevisiae gene, collapsed lipid metabolism

652. PA kinase, vacuolar membrane (y103340)
   ATP + phosphatidate ⇌ ADP + 1,2-diacylglycerol 3-diphosphate  (vacuolar membrane)
   Note: Collapsed lipid metabolism

653. fatty-acid--CoA ligase (octadecadienoate), ER membrane (y300010)
   coenzyme A + ATP + linoleate ⇌ AMP + diphosphate + linoleoyl-CoA  (endoplasmic reticulum membrane)
   Genes: YALI0D17864g
   Note: Manual curation from iYali4

654. fatty-acid--CoA ligase (octadecadienoate), lipid particle (y300011)
   coenzyme A + ATP + linoleate ⇌ diphosphate + AMP + linoleoyl-CoA  (lipid particle)
   Genes: YALI0D17864g
   Note: Manual curation from iYali4

655. fatty-acid--CoA ligase (octadecadienoate), peroxisome (y300012), EC 6.2.1.3
   ATP + coenzyme A + linoleate ⇌ AMP + diphosphate + linoleoyl-CoA  (peroxisome)
   Genes: YALI0E16016g
   Note: Manual curation from iYali4

656. Propionate Extracellular Transporter (y300090)
   Propionate [extracellular] → Propionate [cytoplasm]
   Genes: MFS1

657. Propionate CoA-transferase (y300089)
   Propionate → Propionyl-CoA  (cytoplasm) Closed in the default model.

658. propanoyl-CoA: electron-transfer flavoprotein 2,3-oxidoreductase (y300087)
   Propionyl-CoA + oxygen ⇌ hydrogen peroxide + Propenoyl-CoA  (cytoplasm)
   Genes: P06149.3

659. 3-hydroxypropionyl-CoA hydrolyase (y300086)
   Propenoyl-CoA ⇌ 3-hydroxypropionyl-CoA + H2O  (cytoplasm)

660. 3-hydroxypropionate:CoA ligase (AMP-forming) (y300085)
   3-hydroxypropionyl-CoA + diphosphate + AMP ⇌ coenzyme A + ATP + 3-Hydroxypropanoate  (cytoplasm)

661. 3-hydroxypropanoate:NAD+ oxidoreductase (y300084)
   3-Hydroxypropanoate + NAD ⇌ NADH + H+ + 3-oxopropanoate  (cytoplasm)

662. 3-Oxopropanoate:NAD+ oxidoreductase (decarboxylating, CoA-acetylating) (y300083)
   3-oxopropanoate + NAD + coenzyme A ⇌ NADH + H+ + acetyl-CoA + carbon dioxide  (cytoplasm)

663. acetyl-CoA transport (y001637)
   acetyl-CoA [cytoplasm] ⇌ acetyl-CoA [nucleus]
   Note: Modeling reaction required for intercellular transport, gene unknown

664. fatty-acyl-CoA synthase (n-C17:0CoA) (y300099)
   acetyl-CoA + 24 H+ + 8 Propionyl-CoA + 16 NADPH → Margaric-CoA + 8 carbon dioxide + 8 coenzyme A + 8 H2O + 16 NADP(+)  (cytoplasm)

665. NADP(+) transport, cytoplasm-ER membrane (y003530)
   NADP(+) [cytoplasm] ⇌ NADP(+) [endoplasmic reticulum membrane]
   Note: Modeling reaction required for intercellular transport, gene unknown

666. NADP(+) transport, cytoplasm-lipid particle (y003584)
   NADP(+) [cytoplasm] ⇌ NADP(+) [lipid particle]
   Note: Modeling reaction required for intercellular transport, gene unknown

667. margaric-CoA transport, cytoplasm-lipid particle (y300100)
   Margaric-CoA [cytoplasm] ⇌ Margaric-CoA [lipid particle]

668. margaric-CoA transport, cytoplasm-lipid particle (y300102)
   Margaric-CoA + AMP + diphosphate ⇌ Margaric acid + ATP + coenzyme A  (lipid particle)

669. fatty-acyl-CoA synthase (n-C15:0CoA) (y300104)
   acetyl-CoA + 21 H+ + 7 Propionyl-CoA + 14 NADPH → Pentadecylic-CoA + 7 carbon dioxide + 7 coenzyme A + 7 H2O + 14 NADP(+)  (cytoplasm)

670. Pentadecylic-CoA transport, cytoplasm-lipid particle (y300105)
   Pentadecylic-CoA [cytoplasm] ⇌ Pentadecylic-CoA [lipid particle]

671. Pentadecylic-CoA transport, cytoplasm-lipid particle (y300106)
   Pentadecylic-CoA + AMP + diphosphate ⇌ Pentadecylic acid + ATP + coenzyme A  (lipid particle)

672. Propionyl-CoA transporter [c] - [m] (y300088)
   Propionyl-CoA [cytoplasm] ⇌ propionyl-CoA [mitochondrion]

673. Propionyl-CoA carboxylase (y300093)
   propionyl-CoA + ATP ⇌ ADP + (S)-Methylmalonyl-CoA  (mitochondrion)

674. Methylmalonyl-CoA epimerase (y300092)
   (S)-Methylmalonyl-CoA ⇌ (R)-Methylmalonyl-CoA  (mitochondrion)

675. (R)-Methylmalonyl-CoA CoA-carbonylmutase (y300091)
   (R)-Methylmalonyl-CoA ⇌ succinyl-CoA  (mitochondrion)

676. (R)-Methylmalonyl-CoA CoA-carbonylmutase (y300094)
   (R)-Methylmalonyl-CoA ⇌ succinyl-CoA  (mitochondrion)

677. Methylmalonyl-CoA epimerase (y300095)
   (S)-Methylmalonyl-CoA ⇌ (R)-Methylmalonyl-CoA  (mitochondrion)

678. DGPP phosphatase (y103232), EC 3.1.3.-, 3.1.3.4
   H2O + 1,2-diacylglycerol 3-diphosphate → H+ + phosphate + phosphatidate  (Golgi membrane)
   Genes: YALI0B14531g
   Evidence: PMID 22345606
   Note: Reaction included due to bidirectional BLAST with S. cerevisiae gene, collapsed lipid metabolism

679. PA kinase, Golgi membrane (y103332)
   ATP + phosphatidate ⇌ ADP + 1,2-diacylglycerol 3-diphosphate  (Golgi membrane)
   Note: Collapsed lipid metabolism